Methane metabolism in Methylocystis bryophila
Subsystem of mbry_drift_model_from_modelseed (xinlia/BuildGEM), a genome-scale metabolic model of Methylocystis bryophila. It holds 7 reactions and 8 genes.
The model file names no subsystems; reactions are grouped by the subsystem or pathway that their identifiers have in BiGG, VMH, KEGG or MetaCyc, so a group may be only a fragment of its pathway.

- H+ + Coenzyme F420 + 5,10-Methylenetetrahydromethanopterin ⇌ Reduced coenzyme F420 + 5,10-Methenyltetrahydromethanopterin in the cytosol. 5,10-Methylenetetrahydromethanopterin:coenzyme-F420 oxidoreductase (EC 1.12.98.2, 1.5.98.1, 1.5.99.9), encoded by BDV38799.1 or BDV38869.1.
- H2O + 5,10-Methenyltetrahydromethanopterin ⇌ H+ + 5-Formyl-H4MPT in the cytosol. 5,10-Methenyltetrahydromethanopterin 10-hydrolase (decyclizing) (EC 3.5.4.27), encoded by BDV40038.1.
- Methanofuran + 5-Formyl-H4MPT → H+ + Formylmethanofuran + H4MPT in the cytosol. Formylmethanofuran:5,6,7,8-tetrahydromethanopterin 5-formyltransferase (EC 2.3.1.101), encoded by BDV38522.1.
- GSH + Formaldehyde ⇌ S-(Hydroxymethyl)glutathione in the cytosol. S-(hydroxymethyl)glutathione synthase (EC 4.4.1.22), no gene assigned.
- ATP + D-fructose-6-phosphate → ADP + H+ + D-fructose-1,6-bisphosphate in the cytosol. ATP:D-fructose-6-phosphate 1-phosphotransferase (EC 2.7.1.11), encoded by BDV37205.1.
- H2O + D-fructose-1,6-bisphosphate → Phosphate + D-fructose-6-phosphate in the cytosol. D-Fructose-1,6-bisphosphate 1-phosphohydrolase (EC 3.1.3.11), encoded by BDV38910.1.
- D-fructose-1,6-bisphosphate ⇌ Glycerone-phosphate + Glyceraldehyde3-phosphate in the cytosol. D-fructose-1,6-bisphosphate D-glyceraldehyde-3-phosphate-lyase (glycerone-phosphate-forming) (EC 4.1.2.13), encoded by BDV37172.1 or BDV37609.1.

Genes: BDV37205.1, BDV38910.1, BDV37172.1, BDV37609.1, BDV38522.1, BDV38799.1, BDV38869.1, BDV40038.1